Starch and sucrose metabolism in Aggregatibacter actinomycetemcomitans
Subsystem of 714.700 (emmamglass/ProbioticsAndWomensHealth), a genome-scale metabolic model of Aggregatibacter actinomycetemcomitans. It holds 12 reactions and 18 genes.
The model file names no subsystems; reactions are grouped by the subsystem or pathway that their identifiers have in BiGG, VMH, KEGG or MetaCyc, so a group may be only a fragment of its pathway.
Identifiers like aao:ANH9381_1573 are KEGG genes, often of other species, which seem to stand in for this genome's matching genes.

1. 1,4-alpha-D-Glucan:orthophosphate alpha-D-glucosyltransferase (rxn31426_c), EC 2.4.1.1
   Amylose + Glucose-1-phosphate <=> Phosphate + Starch  (cytosol)
   Genes: aao:ANH9381_1573 or aao:ANH9381_1657 or aseg:NCTC10977_01405 or aao:ANH9381_1654 or aao:ANH9381_1574

2. rxn11965 (rxn11965_c), EC 2.7.1.69
   TRHL + Protein N-pros-phosphohistidine <=> Trehalose 6-phosphate + Protein histidine  (cytosol)
   Genes: aat:D11S_0975

3. Protein-N(pai)-phosphohistidine:sugar N(pai)-phosphotransferase (rxn15449_c), EC 2.7.1.69
   Maltose + Protein N-pros-phosphohistidine <=> maltose-6-phosphate + Protein histidine  (cytosol)
   Genes: aat:D11S_0975

4. R06212 (rxn15604_c), EC 2.7.1.69
   Sucrose + Protein N-pros-phosphohistidine <=> 6-Phosphosucrose + Protein histidine  (cytosol)
   Genes: hpr:PARA_09670 or aap:NT05HA_1330

5. Beta-Fructofuranosidase (rxn30018_c), EC 3.2.1.26
   6-Phosphosucrose + H2O <=> D-Fructose + D-glucose-6-phosphate  (cytosol)
   Genes: avt:NCTC3438_01805 or kpj:N559_3834

6. Sucrose-Phosphatase (rxn31919_c), EC 3.1.3.24
   H2O + 6-Phosphosucrose => Phosphate + Sucrose  (cytosol)
   Genes: nhl:Nhal_2558

7. R06088 (rxn28256_c), EC 3.2.1.20, 3.2.1.26, 3.2.1.48
   Sucrose + H2O <=> FRUCTOSE + ALPHA-D-GLUCOSE  (cytosol)
   Genes: avt:NCTC3438_01805 or kpj:N559_3834

8. beta-D-Glucose 1-phosphate 1,6-phosphomutase (rxn01967_c), EC 5.4.2.6
   beta-D-Glucose 1-phosphate <=> beta-D-Glucose 6-phosphate  (cytosol)
   Genes: stb:SGPB_0707 or lacs:H4075_20820

9. Adenosine Diphosphate Glucose Pyrophosphorylase (rxn19776_c), EC 2.7.7.27
   ATP + Glucose-1-phosphate => ADPglucose + PPi  (cytosol)
   Genes: aao:ANH9381_1655

10. D-Glucoside glucohydrolase (rxn06403_c), EC 3.2.1.21
   D-Glucoside + H2O <=> ROH + D-Glucose  (cytosol)
   Genes: now:GBF35_11770 or mfol:DXT68_14260 or noa:BKM31_32915

11. Cellobiose Glucohydrolase (rxn33580_c), EC 3.2.1.21
   CELB + H2O <=> 2 beta-D-Glucose  (cytosol)
   Genes: now:GBF35_11770 or mfol:DXT68_14260 or noa:BKM31_32915

12. UDP glucuronic epimerase (rxn38824_c), EC 5.1.3.6
   UDPglucuronate <=> UDPgalacturonate  (cytosol)
   Genes: deo:CAY53_10930